Path2Models BMID000000141619: Pentose phosphate pathway
Organism: Amycolicicoccus subflavus (strain DSM 45089 / DQS3-9A1)
30 reactions and 50 genes.
The model assigns no subsystems; reactions are grouped by the KEGG pathway of their KEGG reaction, so a group may be only a fragment of its pathway. Arrows are two-way because the pipeline did not curate directions.

reaction | equation | compartment | EC | gene rule | PMID
D-fructose-1,6-bisphosphate D-glyceraldehyde-3-phosphate-lyase (glycerone-phosphate-forming) | D-fructofuranose 1,6-bisphosphate(4-) ⇌ D-glyceraldehyde 3-phosphate + glycerone phosphate | intracellular | 4.1.2.13 | AS9A_4059 or MetaCyc_GH9R_4097_MONOMER | -
2-dehydro-3-deoxy-D-gluconate-6-phosphate D-glyceraldehyde-3-phosphate-lyase | pyruvate + D-glyceraldehyde 3-phosphate ⇌ 2-dehydro-3-deoxy-6-phosphonato-D-gluconate(3-) | intracellular | 4.1.2.-, 4.1.2.14 | AS9A_3691 or MetaCyc_GH9R_3729_MONOMER | -
6-Phospho-D-gluconate hydro-lyase(2-dehydro-3-deoxy-6-phospho-D-gluconate-forming) | H2O + 2-dehydro-3-deoxy-6-phosphonato-D-gluconate(3-) ⇌ 6-phosphonatooxy-D-gluconate | intracellular | 4.2.1.12 | AS9A_3689 or MetaCyc_GH9R_3727_MONOMER | -
6-phospho-D-gluconate:NADP+ 2-oxidoreductase (decarboxylating) | CO(2) + D-ribulose 5-phosphate(2-) + NADPH ⇌ 6-phosphonatooxy-D-gluconate + NADP(+) | intracellular | 1.1.1.-, 1.1.1.44 | AS9A_3126 or MetaCyc_GH9R_3157_MONOMER | -
6-Phospho-D-glucono-1,5-lactone lactonohydrolase | H2O + 6-O-phosphono-D-glucono-1,5-lactone ⇌ H(+) + 6-phosphonatooxy-D-gluconate | intracellular | 3.1.1.31 | AS9A_1893 or MetaCyc_GH9R_1925_MONOMER | -
ATP:D-Gluconate 6-phosphotransferase | H(+) + 6-phosphonatooxy-D-gluconate + ADP ⇌ ATP + D-gluconate | intracellular | 2.7.1.12 | AS9A_3492 or MetaCyc_GH9R_3528_MONOMER | -
D-Gluconate:(acceptor) 2-oxidoreductase | H(+) + D-gluconate + FAD ⇌ H(+) + FADH2 + 2-dehydro-D-gluconate | intracellular | 1.1.99.3 | AS9A_2241 or AS9A_2242 | -
D-gluconate:NADP+ 2-oxidoreductase | H(+) + 2-dehydro-D-gluconate + NADPH ⇌ D-gluconate + NADP(+) | intracellular | 1.1.1.215 | AS9A_2241 or AS9A_2242 | -
D-Glucono-1,5-lactone lactonohydrolase | H2O + D-glucono-1,5-lactone ⇌ H(+) + D-gluconate | intracellular | 3.1.1.17 | - | -
D-glucose-6-phosphate:NADP+ 1-oxidoreductase | H(+) + 6-O-phosphono-D-glucono-1,5-lactone + NADPH ⇌ NADP(+) + beta-D-glucose 6-phosphate(2-) | intracellular | 1.1.1.49 | AS9A_2345 or AS9A_3688 or MetaCyc_GH9R_2377_MONOMER or MetaCyc_GH9R_3726_MONOMER | -
alpha-D-Glucose 6-phosphate ketol-isomerase | alpha-D-glucose 6-phosphate(2-) ⇌ beta-D-glucose 6-phosphate(2-) | intracellular | 5.1.3.15, 5.3.1.9 | AS9A_3588 | -
D-glyceraldehyde 3-phosphate:NADP+ oxidoreductase | H2O + NADP(+) + D-glyceraldehyde 3-phosphate ⇌ 2 H(+) + 3-phospho-D-glycerate + NADPH | intracellular | 1.2.1.9 | MetaCyc_GH9R_1920_MONOMER or MetaCyc_GH9R_2504_MONOMER | -
6-phospho-D-gluconate:NADP+ 2-oxidoreductase | H(+) + 6-phospho-2-dehydro-D-gluconate(3-) + NADPH ⇌ 6-phosphonatooxy-D-gluconate + NADP(+) | intracellular | 1.1.1.43 | MetaCyc_GH9R_2274_MONOMER | -
ATP:2-dehydro-D-gluconate 6-phosphate | H(+) + 6-phospho-2-dehydro-D-gluconate(3-) + ADP ⇌ ATP + 2-dehydro-D-gluconate | intracellular | 2.7.1.13 | - | -
2-deoxy-D-ribose-5-phosphate acetaldehyde-lyase (D-glyceraldehyde-3-phosphate-forming) | D-glyceraldehyde 3-phosphate + acetaldehyde ⇌ 2-deoxy-D-ribofuranose 5-phosphate(2-) | intracellular | 4.1.2.4 | AS9A_0616 or MetaCyc_GH9R_629_MONOMER | -
R02750 | H(+) + 2-deoxy-D-ribofuranose 5-phosphate(2-) + ADP ⇌ ATP + Deoxyribose | intracellular | 2.7.1.15 | AS9A_1134 | -
2-deoxy-D-ribose 1-phosphate 1,5-phosphomutase | 2-deoxy-alpha-D-ribose 1-phosphate(2-) ⇌ 2-deoxy-D-ribofuranose 5-phosphate(2-) | intracellular | 5.4.2.7 | MetaCyc_GH9R_3902_MONOMER | -
Sedoheptulose-7-phosphate:D-glyceraldehyde-3-phosphate glycolaldehyde transferase | sedoheptulose 7-phosphate(2-) + D-glyceraldehyde 3-phosphate ⇌ D-xylulose 5-phosphate(2-) + D-ribose 5-phosphate | intracellular | 2.2.1.1 | AS9A_1895 or AS9A_3241 or AS9A_3432 or MetaCyc_GH9R_1927_MONOMER or MetaCyc_GH9R_3274_MONOMER or MetaCyc_GH9R_3467_MONOMER | -
ATP:D-ribose-5-phosphate diphosphotransferase | H(+) + AMP + 5-phosphoribosyl diphosphate ⇌ ATP + D-ribose 5-phosphate | intracellular | 2.7.6.1 | AS9A_3485 or MetaCyc_GH9R_3521_MONOMER | -
ATP:D-ribose 5-phosphotransferase | H(+) + ADP + D-ribose 5-phosphate ⇌ ATP + beta-D-ribose | intracellular | 2.7.1.15 | AS9A_1134 | -
D-ribose-5-phosphate aldose-ketose-isomerase | D-ribulose 5-phosphate(2-) ⇌ D-ribose 5-phosphate | intracellular | 5.3.1.20, 5.3.1.6 | AS9A_1081 or MetaCyc_GH9R_1101_MONOMER | -
D-Ribose 1,5-phosphomutase | alpha-D-ribose 1-phosphate(2-) ⇌ D-ribose 5-phosphate | intracellular | 5.4.2.2, 5.4.2.7 | AS9A_1339 | -
D-Ribulose-5-phosphate 3-epimerase | D-xylulose 5-phosphate(2-) ⇌ D-ribulose 5-phosphate(2-) | intracellular | 5.1.3.1 | AS9A_1878 or MetaCyc_GH9R_1910_MONOMER | -
D-Fructose 6-phosphate:D-glyceraldehyde-3-phosphate glycolaldehyde transferase | D-xylulose 5-phosphate(2-) + D-erythrose 4-phosphate(2-) ⇌ D-glyceraldehyde 3-phosphate + beta-D-fructofuranose 6-phosphate(2-) | intracellular | 2.2.1.1 | AS9A_1895 or AS9A_3241 or AS9A_3432 or MetaCyc_GH9R_1927_MONOMER or MetaCyc_GH9R_3274_MONOMER or MetaCyc_GH9R_3467_MONOMER | -
sedoheptulose-7-phosphate:D-glyceraldehyde-3-phosphate glyceronetransferase | D-erythrose 4-phosphate(2-) + beta-D-fructofuranose 6-phosphate(2-) ⇌ sedoheptulose 7-phosphate(2-) + D-glyceraldehyde 3-phosphate | intracellular | 2.2.1.2 | AS9A_1894 or MetaCyc_GH9R_1926_MONOMER or MetaCyc_GH9R_3468_MONOMER | -
ATP:D-fructose-6-phosphate 1-phosphotransferase | H(+) + D-fructofuranose 1,6-bisphosphate(4-) + ADP ⇌ ATP + beta-D-fructofuranose 6-phosphate(2-) | intracellular | 2.7.1.11 | AS9A_2575 or AS9A_3202 or AS9A_3403 or MetaCyc_GH9R_2607_MONOMER or MetaCyc_GH9R_3235_MONOMER | -
D-Fructose-1,6-bisphosphate 1-phosphohydrolase | H2O + D-fructofuranose 1,6-bisphosphate(4-) ⇌ beta-D-fructofuranose 6-phosphate(2-) + phosphate | intracellular | 3.1.3.11 | AS9A_3403 or AS9A_2575 or AS9A_3202 or MetaCyc_GH9R_3438_MONOMER | -
alpha-D-Glucose 6-phosphate ketol-isomerase | beta-D-fructofuranose 6-phosphate(2-) ⇌ alpha-D-glucose 6-phosphate(2-) | intracellular | 5.3.1.9 | AS9A_3588 or MetaCyc_GH9R_3624_MONOMER | -
ADP:D-fructose-6-phosphate 1-phosphotransferase | H(+) + AMP + D-fructofuranose 1,6-bisphosphate(4-) ⇌ ADP + beta-D-fructofuranose 6-phosphate(2-) | intracellular | 2.7.1.146 | AS9A_2575 or AS9A_3202 or AS9A_3403 | -
ATP:(R)-glycerate 2-phosphotransferase | H(+) + 2-phospho-D-glycerate + ADP ⇌ D-glycerate + ATP | intracellular | 2.7.1.165, 2.7.1.31 | MetaCyc_GH9R_1383_MONOMER | -

Genes: AS9A_4059, MetaCyc_GH9R_4097_MONOMER, AS9A_2575, AS9A_3202, AS9A_3403, MetaCyc_GH9R_2607_MONOMER, MetaCyc_GH9R_3235_MONOMER, MetaCyc_GH9R_3438_MONOMER, AS9A_3588, MetaCyc_GH9R_3624_MONOMER, AS9A_3691, MetaCyc_GH9R_3729_MONOMER, AS9A_1134, AS9A_0616, MetaCyc_GH9R_629_MONOMER, AS9A_3485, MetaCyc_GH9R_3521_MONOMER, AS9A_1895, AS9A_3241, AS9A_3432, MetaCyc_GH9R_1927_MONOMER, MetaCyc_GH9R_3274_MONOMER, MetaCyc_GH9R_3467_MONOMER, AS9A_1081, MetaCyc_GH9R_1101_MONOMER, AS9A_1878, MetaCyc_GH9R_1910_MONOMER, AS9A_3126, MetaCyc_GH9R_3157_MONOMER, AS9A_1893, MetaCyc_GH9R_1925_MONOMER, AS9A_2345, AS9A_3688, MetaCyc_GH9R_2377_MONOMER, MetaCyc_GH9R_3726_MONOMER, AS9A_3689, MetaCyc_GH9R_3727_MONOMER, AS9A_3492, MetaCyc_GH9R_3528_MONOMER, AS9A_2241, AS9A_2242, AS9A_1894, MetaCyc_GH9R_1926_MONOMER, MetaCyc_GH9R_3468_MONOMER, AS9A_1339, MetaCyc_GH9R_3902_MONOMER, MetaCyc_GH9R_1920_MONOMER, MetaCyc_GH9R_2504_MONOMER, MetaCyc_GH9R_2274_MONOMER, MetaCyc_GH9R_1383_MONOMER